One subsystem of EMBL GEMs Acinetobacter johnsonii XBB1, a genome-scale metabolic model of Acinetobacter johnsonii XBB1: 15 reactions and 12 genes.
The model file names no subsystems; reactions are grouped by the subsystem or pathway that their identifiers have in BiGG, VMH, KEGG or MetaCyc, so a group may be only a fragment of its pathway.

reaction | equation | compartment | EC | gene rule | PMID
Acetolactate synthase | H+ + 2 Pyruvate -> (S)-2-Acetolactate + CO2 | cytosol | 2.2.1.6 | WP_004697653.1 and WP_010327538.1 | -
Ketol-acid reductoisomerase (2,3-dihydroxy-3-methylbutanoate) | (R)-2,3-Dihydroxy-3-methylbutanoate + NADP+ <-> (S)-2-Acetolactate + H+ + NADPH | cytosol | 1.1.1.86 | WP_004983494.1 | -
Dihydroxy-acid dehydratase (2,3-dihydroxy-3-methylbutanoate) | (R)-2,3-Dihydroxy-3-methylbutanoate -> 3-Methyl-2-oxobutanoate + H2O | cytosol | 4.2.1.9 | WP_058951468.1 or WP_081316804.1 | -
2-isopropylmalate synthase | 3-Methyl-2-oxobutanoate + Acetyl-CoA + H2O -> 3-Carboxy-3-hydroxy-4-methylpentanoate + CoA + H+ | cytosol | 2.3.3.13 | WP_010325887.1 | -
2-isopropylmalate hydratase | 2-Isopropylmaleate + H2O <-> 3-Carboxy-3-hydroxy-4-methylpentanoate | cytosol | 4.2.1.33 | WP_010325842.1 and WP_010325843.1 | -
Valine transaminase | 2-Oxoglutarate + L-Valine <-> 3-Methyl-2-oxobutanoate + L-Glutamate | cytosol | 2.6.1.6 | WP_004983545.1 | -
Isoleucine transaminase | 2-Oxoglutarate + L-Isoleucine <-> (S)-3-Methyl-2-oxopentanoate + L-Glutamate | cytosol | 2.6.1.42 | WP_004983545.1 | -
Leucine transaminase (irreversible) | 4-Methyl-2-oxopentanoate + L-Glutamate -> 2-Oxoglutarate + L-Leucine | cytosol | 2.6.1.67 | WP_004983545.1 or WP_058952182.1 | -
3-isopropylmalate dehydrogenase | 3-Carboxy-2-hydroxy-4-methylpentanoate + NAD+ -> 3-Carboxy-4-methyl-2-oxopentanoate + H+ + NADH | cytosol | 1.1.1.85 | WP_010325845.1 | -
2-Oxo-4-methyl-3-carboxypentanoate decarboxylation | 3-Carboxy-4-methyl-2-oxopentanoate + H+ -> 4-Methyl-2-oxopentanoate + CO2 | cytosol | 1.1.1.85 | none (spontaneous) | -
3-isopropylmalate dehydratase | 3-Carboxy-2-hydroxy-4-methylpentanoate <-> 2-Isopropylmaleate + H2O | cytosol | 4.2.1.33 | WP_010325842.1 and WP_010325843.1 | -
L-threonine deaminase | L-Threonine -> 2-Oxobutanoate + Ammonium | cytosol | 4.3.1.19 | WP_004981822.1 | -
2-aceto-2-hydroxybutanoate synthase | 2-Oxobutanoate + H+ + Pyruvate -> (S)-2-Aceto-2-hydroxybutanoate + CO2 | cytosol | 2.2.1.6 | WP_004697653.1 and WP_010327538.1 | -
Ketol-acid reductoisomerase (2-Acetolactate) | (S)-2-Aceto-2-hydroxybutanoate + H+ + NADPH <-> (R)-2,3-Dihydroxy-3-methylpentanoate + NADP+ | cytosol | 1.1.1.86 | WP_004983494.1 | -
Dihydroxy-acid dehydratase (2,3-dihydroxy-3-methylpentanoate) | (R)-2,3-Dihydroxy-3-methylpentanoate -> (S)-3-Methyl-2-oxopentanoate + H2O | cytosol | 4.2.1.9 | WP_058951468.1 or WP_081316804.1 | -

Genes: WP_004697653.1, WP_010327538.1, WP_058951468.1, WP_081316804.1, WP_004983545.1, WP_010325845.1, WP_010325842.1, WP_010325843.1, WP_010325887.1, WP_004983494.1, WP_058952182.1, WP_004981822.1

Subsystem: Valine, leucine, and isoleucine metabolism